# Nucleotide metabolism - Hippea maritima
KEGG pathway hmr01232
Organism: Hippea maritima (Prokaryotes > Bacteria > Campylobacterota > Hippea)
The steps and any description are KEGG's general ones. This genome's genes are matched to them by orthology.
Class: Pathway map

## Guanine ribonucleotide biosynthesis, IMP => GDP,GTP (module M00050, complete in this genome)
(1) IMP => Xanthosine 5'-phosphate. IMP + NAD+ + H2O <=> Xanthosine 5'-phosphate + NADH + H+ (R01130, EC 1.1.1.205). Catalysed by IMP dehydrogenase: Hipma_0926.
(2) Xanthosine 5'-phosphate => GMP. ATP + Xanthosine 5'-phosphate + Ammonia <=> AMP + Diphosphate + GMP (R01230, EC 6.3.5.2). Catalysed by GMP synthase (glutamine-hydrolysing): Hipma_0022. Alternatively: ATP + Xanthosine 5'-phosphate + L-Glutamine + H2O <=> AMP + Diphosphate + GMP + L-Glutamate (R01231, EC 6.3.5.2). Catalysed by GMP synthase (glutamine-hydrolysing): Hipma_0022.
(3) GMP <=> GDP. ATP + GMP <=> ADP + GDP (R00332, EC 2.7.4.8). Catalysed by guanylate kinase: Hipma_0467.
(4) GDP <=> GTP. ATP + GDP <=> ADP + GTP (R00330, EC 2.7.4.6). Catalysed by nucleoside-diphosphate kinase: Hipma_1218.

## Pyrimidine ribonucleotide biosynthesis, UMP => UDP/UTP,CDP/CTP (module M00052, complete in this genome)
(1) UMP <=> UDP. ATP + UMP <=> ADP + UDP (R00158, EC 2.7.4.22). Catalysed by uridylate kinase: Hipma_1510.
(2) UDP <=> UTP. ATP + UDP <=> ADP + UTP (R00156, EC 2.7.4.6). Catalysed by nucleoside-diphosphate kinase: Hipma_1218.
(3) UTP => CTP. ATP + UTP + Ammonia <=> ADP + Orthophosphate + CTP (R00571, EC 6.3.4.2). Catalysed by CTP synthase: Hipma_1676. Alternatively: ATP + UTP + L-Glutamine + H2O <=> ADP + Orthophosphate + CTP + L-Glutamate (R00573, EC 6.3.4.2). Catalysed by CTP synthase: Hipma_1676.
(4) CTP <=> CDP. ATP + CDP <=> ADP + CTP (R00570, EC 2.7.4.6). Catalysed by nucleoside-diphosphate kinase: Hipma_1218.

## Adenine ribonucleotide biosynthesis, IMP => ADP,ATP (module M00049, complete in this genome)
(1) IMP => N6-(1,2-Dicarboxyethyl)-AMP. GTP + IMP + L-Aspartate <=> GDP + Orthophosphate + N6-(1,2-Dicarboxyethyl)-AMP (R01135, EC 6.3.4.4). Catalysed by adenylosuccinate synthase: Hipma_1670.
(2) N6-(1,2-Dicarboxyethyl)-AMP => AMP. N6-(1,2-Dicarboxyethyl)-AMP <=> Fumarate + AMP (R01083, EC 4.3.2.2). Catalysed by adenylosuccinate lyase: Hipma_0348.
(3) AMP <=> ADP. ATP + AMP <=> 2 ADP (R00127, EC 2.7.4.3). Catalysed by adenylate kinase: Hipma_1356.
(4) ADP <=> ATP. ATP + NDP <=> ADP + Nucleoside triphosphate (R00331, EC 2.7.4.6). Catalysed by nucleoside-diphosphate kinase: Hipma_1218.

## Deoxyribonucleotide biosynthesis, ADP/GDP/CDP/UDP => dATP/dGTP/dCTP/dUTP (module M00053, partly present)
(1) ADP => dADP. dADP + Thioredoxin disulfide + H2O <=> Thioredoxin + ADP (R02017, EC 1.17.4.1). Catalysed by ribonucleoside-diphosphate reductase alpha chain: Hipma_0864.
(2) dADP <=> dATP. ATP + dADP <=> ADP + dATP (R01137, EC 2.7.4.6). Catalysed by nucleoside-diphosphate kinase: Hipma_1218.
(3) New starting compound: GDP => dGDP. dGDP + Thioredoxin disulfide + H2O <=> GDP + Thioredoxin (R02019, EC 1.17.4.1). Catalysed by ribonucleoside-diphosphate reductase alpha chain: Hipma_0864.
(4) dGDP <=> dGTP. ATP + dGDP <=> ADP + dGTP (R01857, EC 2.7.4.6). Catalysed by nucleoside-diphosphate kinase: Hipma_1218.
(5) New starting compound: CDP => dCDP. dCDP + Thioredoxin disulfide + H2O <=> Thioredoxin + CDP (R02024, EC 1.17.4.1). Catalysed by ribonucleoside-diphosphate reductase alpha chain: Hipma_0864.
(6) dCDP <=> dCTP. ATP + dCDP <=> ADP + dCTP (R02326, EC 2.7.4.6). Catalysed by nucleoside-diphosphate kinase: Hipma_1218.
(7) New starting compound: UDP <=> dUDP. dUDP + Thioredoxin disulfide + H2O <=> Thioredoxin + UDP (R02018, EC 1.17.4.1). Catalysed by ribonucleoside-diphosphate reductase alpha chain: Hipma_0864.
(8) dUDP <=> dUTP. ATP + dUDP <=> ADP + dUTP (R02331, EC 2.7.4.6). Catalysed by nucleoside-diphosphate kinase: Hipma_1218.

## Pyrimidine deoxyribonucleotide biosynthesis, UDP => dTTP (module M00938, partly present)
(1) UDP <=> dUDP. Reaction R02018 (Hipma_0864), as in step 7 of module M00053.
(2) dUDP <=> dUTP. Reaction R02331 (Hipma_1218), as in step 8 of module M00053.
(3) dUTP => dUMP. Reaction R02100. No gene is listed for this step.
(4) dUMP => dTMP. 5,10-Methylenetetrahydrofolate + dUMP + NADPH + H+ <=> Tetrahydrofolate + dTMP + NADP+ (R06613, EC 2.1.1.148). Catalysed by thymidylate synthase (FAD): Hipma_0811.
(5) dTMP => dTDP. ATP + dTMP <=> ADP + dTDP (R02094, EC 2.7.4.9). Catalysed by dTMP kinase: Hipma_0040.
(6) dTDP <=> dTTP. ATP + dTDP <=> ADP + dTTP (R02093, EC 2.7.4.6). Catalysed by nucleoside-diphosphate kinase: Hipma_1218.

## Further reactions
  Adenosine => Inosine. Adenosine + H2O <=> Inosine + Ammonia (R01560, EC 3.5.4.4). Catalysed by purine-nucleoside/S-methyl-5'-thioadenosine phosphorylase / adenosine deaminase: Hipma_1121.
  Inosine <=> Hypoxanthine. Inosine + Orthophosphate <=> Hypoxanthine + alpha-D-Ribose 1-phosphate (R01863, EC 2.4.2.1). Catalysed by purine-nucleoside phosphorylase: Hipma_1116; purine-nucleoside/S-methyl-5'-thioadenosine phosphorylase / adenosine deaminase: Hipma_1121.
  Guanosine <=> Guanine. Guanosine + Orthophosphate <=> Guanine + alpha-D-Ribose 1-phosphate (R02147, EC 2.4.2.1). Catalysed by purine-nucleoside phosphorylase: Hipma_1116; purine-nucleoside/S-methyl-5'-thioadenosine phosphorylase / adenosine deaminase: Hipma_1121.
  Adenine => Hypoxanthine. Adenine + H2O <=> Hypoxanthine + Ammonia (R01244, EC 3.5.4.2). Catalysed by adenine deaminase: Hipma_0542.
  Hypoxanthine => IMP. IMP + Diphosphate <=> Hypoxanthine + 5-Phospho-alpha-D-ribose 1-diphosphate (R01132, EC 2.4.2.8). Catalysed by hypoxanthine phosphoribosyltransferase: Hipma_1537.
  dGTP => Deoxyguanosine. dGTP + H2O <=> Deoxyguanosine + Triphosphate (R01856, EC 3.1.5.1). Catalysed by dGTPase: Hipma_0024.
  Deoxyguanosine <=> Guanine. Deoxyguanosine + Orthophosphate <=> Guanine + 2-Deoxy-D-ribose 1-phosphate (R01969, EC 2.4.2.1). Catalysed by purine-nucleoside phosphorylase: Hipma_1116.
  Guanine => GMP. GMP + Diphosphate <=> Guanine + 5-Phospho-alpha-D-ribose 1-diphosphate (R01229, EC 2.4.2.8). Catalysed by hypoxanthine phosphoribosyltransferase: Hipma_1537.
  dGMP <=> dGDP. ATP + dGMP <=> ADP + dGDP (R02090, EC 2.7.4.8). Catalysed by guanylate kinase: Hipma_0467.
  CMP <=> CDP. ATP + CMP <=> ADP + CDP (R00512, EC 2.7.4.25). Catalysed by CMP/dCMP kinase: Hipma_1043.
  dUMP => dUDP. ATP + dUMP <=> ADP + dUDP (R02098, EC 2.7.4.9). Catalysed by dTMP kinase: Hipma_0040.
  dCMP <=> dCDP. ATP + dCMP <=> ADP + dCDP (R01665, EC 2.7.4.25). Catalysed by CMP/dCMP kinase: Hipma_1043.
  dCTP => dUTP. dCTP + H2O <=> dUTP + Ammonia (R02325, EC 3.5.4.13). Catalysed by dCTP deaminase: Hipma_0663, Hipma_0880.
  dTTP => dTMP. dTTP + H2O <=> dTMP + Diphosphate (R11323, EC 3.6.1.9, 3.6.1.-). Catalysed by nucleoside triphosphate diphosphatase: Hipma_0488; nucleoside triphosphate pyrophosphatase: Hipma_0776.
  Adenosine <=> Adenine. Adenosine + Orthophosphate <=> Adenine + alpha-D-Ribose 1-phosphate (R01561, EC 2.4.2.1). Catalysed by purine-nucleoside phosphorylase: Hipma_1116; purine-nucleoside/S-methyl-5'-thioadenosine phosphorylase / adenosine deaminase: Hipma_1121.
  Xanthine => Xanthosine 5'-phosphate. Xanthosine 5'-phosphate + Diphosphate <=> Xanthine + 5-Phospho-alpha-D-ribose 1-diphosphate (R02142, EC 2.4.2.8). Catalysed by hypoxanthine phosphoribosyltransferase: Hipma_1537.
  Xanthosine <=> Xanthine. Xanthosine + Orthophosphate <=> Xanthine + alpha-D-Ribose 1-phosphate (R02297, EC 2.4.2.1). Catalysed by purine-nucleoside phosphorylase: Hipma_1116.
  ATP => AMP. ATP + H2O <=> AMP + Diphosphate (R00087, EC 3.6.1.9). Catalysed by nucleoside triphosphate diphosphatase: Hipma_0488.
  ATP => dATP. ATP + Formate <=> dATP + CO2 + H2O (R11634, EC 1.1.98.6). Catalysed by ribonucleoside-triphosphate reductase (formate): Hipma_1143.
  GTP => GMP. GTP + H2O <=> GMP + Diphosphate (R00426, EC 3.6.1.9). Catalysed by nucleoside triphosphate diphosphatase: Hipma_0488.
  GTP => dGTP. GTP + Formate <=> dGTP + CO2 + H2O (R11633, EC 1.1.98.6). Catalysed by ribonucleoside-triphosphate reductase (formate): Hipma_1143.
  UTP => UMP. UTP + H2O <=> UMP + Diphosphate (R00662, EC 3.6.1.9, 3.6.1.-). Catalysed by nucleoside triphosphate diphosphatase: Hipma_0488; nucleoside triphosphate pyrophosphatase: Hipma_0776.
  UTP => dUTP. UTP + Formate <=> dUTP + CO2 + H2O (R11635, EC 1.1.98.6). Catalysed by ribonucleoside-triphosphate reductase (formate): Hipma_1143.
  CTP => CMP. CTP + H2O <=> CMP + Diphosphate (R00515, EC 3.6.1.9, 3.6.1.-). Catalysed by nucleoside triphosphate diphosphatase: Hipma_0488; nucleoside triphosphate pyrophosphatase: Hipma_0776.
  CTP => dCTP. CTP + Formate <=> dCTP + CO2 + H2O (R11636, EC 1.1.98.6). Catalysed by ribonucleoside-triphosphate reductase (formate): Hipma_1143.
  XTP => Xanthosine 5'-phosphate. XTP + H2O <=> Xanthosine 5'-phosphate + Diphosphate (R02720, EC 3.6.1.66). Catalysed by XTP/dITP diphosphohydrolase: Hipma_0563.
  dIDP <=> dITP. ATP + dIDP <=> ADP + dITP (R03530, EC 2.7.4.6). Catalysed by nucleoside-diphosphate kinase: Hipma_1218.
  dITP => 2'-Deoxyinosine 5'-phosphate. dITP + H2O <=> 2'-Deoxyinosine 5'-phosphate + Diphosphate (R03531, EC 3.6.1.66). Catalysed by XTP/dITP diphosphohydrolase: Hipma_0563.
  Deoxyinosine <=> Hypoxanthine. Deoxyinosine + Orthophosphate <=> Hypoxanthine + 2-Deoxy-D-ribose 1-phosphate (R02748, EC 2.4.2.1). Catalysed by purine-nucleoside phosphorylase: Hipma_1116.
  IDP <=> ITP. ATP + IDP <=> ADP + ITP (R00722, EC 2.7.4.6). Catalysed by nucleoside-diphosphate kinase: Hipma_1218.
  dAMP <=> dADP. ATP + dAMP <=> ADP + dADP (R01547, EC 2.7.4.3). Catalysed by adenylate kinase: Hipma_1356.
  Deoxyadenosine <=> Adenine. Deoxyadenosine + Orthophosphate <=> Adenine + 2-Deoxy-D-ribose 1-phosphate (R02557, EC 2.4.2.1). Catalysed by purine-nucleoside phosphorylase: Hipma_1116.

## Modules complete in this genome
  Adenine ribonucleotide biosynthesis, IMP => ADP,ATP (M00049)
  Guanine ribonucleotide biosynthesis, IMP => GDP,GTP (M00050)
  Pyrimidine ribonucleotide biosynthesis, UMP => UDP/UTP,CDP/CTP (M00052)
